Vitamin B6 metabolism - Streptococcus agalactiae GD201008-001 (serotype Ia)
KEGG pathway sgc00750
Organism: Streptococcus agalactiae GD201008-001 (serotype Ia) (Prokaryotes > Bacteria > Bacilli > Streptococcus)
Derived from the reference map by orthology, which does not show that the pathway is active here.
Class: Metabolism > Metabolism of cofactors and vitamins

## Reactions
* 2-Oxo-3-hydroxy-4-phosphobutanoate <=> O-Phospho-4-hydroxy-L-threonine. O-Phospho-4-hydroxy-L-threonine + 2-Oxoglutarate <=> 2-Oxo-3-hydroxy-4-phosphobutanoate + L-Glutamate (R05085, EC 2.6.1.52). Catalysed by phosphoserine aminotransferase: serC (A964_1477).
* O-Phospho-4-hydroxy-L-threonine => 4-Hydroxy-L-threonine. O-Phospho-4-hydroxy-L-threonine + H2O <=> 4-Hydroxy-L-threonine + Orthophosphate (R05086, EC 4.2.3.1). Catalysed by threonine synthase: thrC (A964_0054).
* Pyridoxal => Pyridoxal phosphate. ATP + Pyridoxal <=> ADP + Pyridoxal phosphate (R00174, EC 2.7.1.35). Catalysed by pyridoxine kinase: pdxY (A964_0104).
* Pyridoxine => Pyridoxine phosphate. ATP + Pyridoxine <=> ADP + Pyridoxine phosphate (R01909, EC 2.7.1.35). Catalysed by pyridoxine kinase: pdxY.
* Pyridoxamine => Pyridoxamine phosphate. ATP + Pyridoxamine <=> ADP + Pyridoxamine phosphate (R02493, EC 2.7.1.35). Catalysed by pyridoxine kinase: pdxY.
